Carbon metabolism - Rhodovulum sp. P5
KEGG pathway rhc01200
Organism: Rhodovulum sp. P5 (Prokaryotes > Bacteria > Alphaproteobacteria > Rhodovulum)
Derived from the reference map by orthology, which does not show that the pathway is active here.
Class: Pathway map

[Ethylmalonyl pathway (module M00373, complete in this genome)]
1) Acetyl-CoA <=> Acetoacetyl-CoA. 2 Acetyl-CoA <=> CoA + Acetoacetyl-CoA (R00238, EC 2.3.1.9). Catalysed by acetyl-CoA C-acetyltransferase: RGUI_0917, RGUI_2211, RGUI_2338, RGUI_2375, RGUI_3131.
2) Acetoacetyl-CoA <=> (R)-3-Hydroxybutanoyl-CoA. (R)-3-Hydroxybutanoyl-CoA + NADP+ <=> Acetoacetyl-CoA + NADPH + H+ (R01977, EC 1.1.1.36). Catalysed by acetoacetyl-CoA reductase: RGUI_3132.
3) (R)-3-Hydroxybutanoyl-CoA <=> Crotonoyl-CoA. (R)-3-Hydroxybutanoyl-CoA <=> Crotonoyl-CoA + H2O (R03027, EC 4.2.1.55). Catalysed by 3-hydroxybutyryl-CoA dehydratase: RGUI_1403.
4) Crotonoyl-CoA => (2S)-Ethylmalonyl-CoA. (2S)-Ethylmalonyl-CoA + NADP+ <=> Crotonoyl-CoA + CO2 + NADPH + H+ (R09291, EC 1.3.1.85). Catalysed by crotonyl-CoA carboxylase/reductase: RGUI_0609.
5) (2S)-Ethylmalonyl-CoA <=> (2R)-Ethylmalonyl-CoA (R09979, EC 5.1.99.1). Catalysed by methylmalonyl-CoA/ethylmalonyl-CoA epimerase: RGUI_4005.
6) (2R)-Ethylmalonyl-CoA <=> (2S)-Methylsuccinyl-CoA (R09292, EC 5.4.99.63). Catalysed by ethylmalonyl-CoA mutase: RGUI_0611.
7) (2S)-Methylsuccinyl-CoA => 2-Methylfumaryl-CoA. (2S)-Methylsuccinyl-CoA + Electron-transferring flavoprotein <=> 2-Methylfumaryl-CoA + Reduced electron-transferring flavoprotein (R09293, EC 1.3.8.12). Catalysed by (2S)-methylsuccinyl-CoA dehydrogenase: RGUI_2888.
8) 2-Methylfumaryl-CoA <=> L-erythro-3-Methylmalyl-CoA. L-erythro-3-Methylmalyl-CoA <=> 2-Methylfumaryl-CoA + H2O (R05076, EC 4.2.1.148). Catalysed by 2-methylfumaryl-CoA hydratase: RGUI_0619.
9) L-erythro-3-Methylmalyl-CoA <=> Propanoyl-CoA + Glyoxylate. Propanoyl-CoA + Glyoxylate <=> L-erythro-3-Methylmalyl-CoA (R00934, EC 4.1.3.24). Catalysed by malyl-CoA/(S)-citramalyl-CoA lyase: RGUI_3145.
10) Glyoxylate <=> L-Malyl-CoA. L-Malyl-CoA <=> Acetyl-CoA + Glyoxylate (R00473, EC 4.1.3.24). Catalysed by malyl-CoA/(S)-citramalyl-CoA lyase: RGUI_3145.
11) L-Malyl-CoA => (S)-Malate. L-Malyl-CoA + H2O <=> (S)-Malate + CoA (R10612, EC 3.1.2.30). Catalysed by (3S)-malyl-CoA thioesterase: RGUI_0622.
12) From the product of step 9: Propanoyl-CoA => (S)-Methylmalonyl-CoA. ATP + Propanoyl-CoA + HCO3- <=> ADP + Orthophosphate + (S)-Methylmalonyl-CoA (R01859, EC 6.4.1.3). Catalysed by propionyl-CoA carboxylase alpha subunit: RGUI_1748; propionyl-CoA carboxylase beta subunit: RGUI_1754.
13) (S)-Methylmalonyl-CoA => (R)-Methylmalonyl-CoA. (R)-Methylmalonyl-CoA <=> (S)-Methylmalonyl-CoA (R02765, EC 5.1.99.1). Catalysed by methylmalonyl-CoA/ethylmalonyl-CoA epimerase: RGUI_4005.
14) (R)-Methylmalonyl-CoA <=> Succinyl-CoA (R00833, EC 5.4.99.2). Catalysed by methylmalonyl-CoA mutase: RGUI_1744.

[Reductive pentose phosphate cycle (Calvin cycle) (module M00165, complete in this genome)]
1) CO2 + D-Ribulose 1,5-bisphosphate => 3-Phospho-D-glycerate. D-Ribulose 1,5-bisphosphate + CO2 + H2O <=> 2 3-Phospho-D-glycerate (R00024, EC 4.1.1.39). Catalysed by ribulose-bisphosphate carboxylase large chain: RGUI_2041, RGUI_3494; ribulose-bisphosphate carboxylase small chain: RGUI_2042.
2) 3-Phospho-D-glycerate <=> 3-Phospho-D-glyceroyl phosphate. ATP + 3-Phospho-D-glycerate <=> ADP + 3-Phospho-D-glyceroyl phosphate (R01512, EC 2.7.2.3). Catalysed by phosphoglycerate kinase: RGUI_1538, RGUI_3496.
3) 3-Phospho-D-glyceroyl phosphate <=> D-Glyceraldehyde 3-phosphate. D-Glyceraldehyde 3-phosphate + Orthophosphate + NAD+ <=> 3-Phospho-D-glyceroyl phosphate + NADH + H+ (R01061, EC 1.2.1.12). Catalysed by glyceraldehyde 3-phosphate dehydrogenase (phosphorylating): RGUI_3497.
4) D-Glyceraldehyde 3-phosphate <=> Glycerone phosphate (R01015, EC 5.3.1.1). Catalysed by triosephosphate isomerase (TIM): RGUI_3307.
5) D-Glyceraldehyde 3-phosphate + Glycerone phosphate <=> D-Fructose 1,6-bisphosphate. D-Fructose 1,6-bisphosphate <=> Glycerone phosphate + D-Glyceraldehyde 3-phosphate (R01068, EC 4.1.2.13). Catalysed by fructose-bisphosphate aldolase, class II: RGUI_3495.
6) D-Fructose 1,6-bisphosphate => D-Fructose 6-phosphate. D-Fructose 1,6-bisphosphate + H2O <=> D-Fructose 6-phosphate + Orthophosphate (R00762, EC 3.1.3.11). Catalysed by fructose-1,6-bisphosphatase I: RGUI_3500; fructose-1,6-bisphosphatase II / sedoheptulose-1,7-bisphosphatase: RGUI_1726.
7) D-Fructose 6-phosphate + D-Glyceraldehyde 3-phosphate <=> D-Erythrose 4-phosphate + D-Xylulose 5-phosphate (R01067, EC 2.2.1.1). Catalysed by transketolase: RGUI_3498, RGUI_3957, RGUI_3958.
8) D-Erythrose 4-phosphate + Glycerone phosphate => Sedoheptulose 1,7-bisphosphate. Sedoheptulose 1,7-bisphosphate <=> Glycerone phosphate + D-Erythrose 4-phosphate (R01829, EC 4.1.2.13). Catalysed by fructose-bisphosphate aldolase, class II: RGUI_3495.
9) From the product of step 7: D-Erythrose 4-phosphate + D-Fructose 6-phosphate <=> Sedoheptulose 7-phosphate + D-Glyceraldehyde 3-phosphate. Sedoheptulose 7-phosphate + D-Glyceraldehyde 3-phosphate <=> D-Erythrose 4-phosphate + D-Fructose 6-phosphate (R08575, EC 2.2.1.2). Catalysed by transaldolase: RGUI_1784.
10) From the product of step 8: Sedoheptulose 1,7-bisphosphate => Sedoheptulose 7-phosphate. Sedoheptulose 1,7-bisphosphate + H2O <=> Sedoheptulose 7-phosphate + Orthophosphate (R01845, EC 3.1.3.11, 3.1.3.37). Catalysed by fructose-1,6-bisphosphatase II / sedoheptulose-1,7-bisphosphatase: RGUI_1726.
11) Sedoheptulose 7-phosphate + D-Glyceraldehyde 3-phosphate <=> D-Ribose 5-phosphate + D-Xylulose 5-phosphate (R01641, EC 2.2.1.1). Catalysed by transketolase: RGUI_3498, RGUI_3957, RGUI_3958.
12) D-Ribose 5-phosphate <=> D-Ribulose 5-phosphate (R01056, EC 5.3.1.6). Catalysed by ribose 5-phosphate isomerase A: RGUI_1211.
13) From the product of step 11: D-Xylulose 5-phosphate <=> D-Ribulose 5-phosphate. D-Ribulose 5-phosphate <=> D-Xylulose 5-phosphate (R01529, EC 5.1.3.1). Catalysed by ribulose-phosphate 3-epimerase: RGUI_3493.
14) D-Ribulose 5-phosphate => D-Ribulose 1,5-bisphosphate. ATP + D-Ribulose 5-phosphate <=> ADP + D-Ribulose 1,5-bisphosphate (R01523, EC 2.7.1.19). Catalysed by phosphoribulokinase: RGUI_3499.

[Glycolysis (Embden-Meyerhof pathway), glucose => pyruvate (module M00001, complete in this genome)]
1) alpha-D-Glucose => alpha-D-Glucose 6-phosphate. ATP + alpha-D-Glucose <=> ADP + alpha-D-Glucose 6-phosphate (R01786, EC 2.7.1.2). Catalysed by glucokinase: RGUI_3518.
2) alpha-D-Glucose 6-phosphate <=> D-Fructose 6-phosphate (R13199, EC 5.3.1.9). Catalysed by glucose-6-phosphate isomerase: RGUI_2206.
3) D-Fructose 6-phosphate => D-Fructose 1,6-bisphosphate. ATP + D-Fructose 6-phosphate <=> ADP + D-Fructose 1,6-bisphosphate (R00756, EC 2.7.1.11). Catalysed by 6-phosphofructokinase 2: RGUI_0563.
4) D-Fructose 1,6-bisphosphate <=> Glycerone phosphate + D-Glyceraldehyde 3-phosphate. Reaction R01068 (RGUI_3495), as in step 5 of module M00165.
5) Glycerone phosphate <=> D-Glyceraldehyde 3-phosphate. Reaction R01015 (RGUI_3307), as in step 4 of module M00165.
6) D-Glyceraldehyde 3-phosphate <=> 3-Phospho-D-glyceroyl phosphate. Reaction R01061 (RGUI_3497), as in step 3 of module M00165.
7) 3-Phospho-D-glyceroyl phosphate <=> 3-Phospho-D-glycerate. Reaction R01512 (RGUI_1538, RGUI_3496), as in step 2 of module M00165.
8) 3-Phospho-D-glycerate <=> 2-Phospho-D-glycerate. 2-Phospho-D-glycerate <=> 3-Phospho-D-glycerate (R01518, EC 5.4.2.11, 5.4.2.12). Catalysed by 2,3-bisphosphoglycerate-dependent phosphoglycerate mutase: RGUI_1597; 2,3-bisphosphoglycerate-independent phosphoglycerate mutase: RGUI_3114.
9) 2-Phospho-D-glycerate <=> Phosphoenolpyruvate. 2-Phospho-D-glycerate <=> Phosphoenolpyruvate + H2O (R00658, EC 4.2.1.11). Catalysed by enolase 1/2/3: RGUI_1530.
10) Phosphoenolpyruvate => Pyruvate. ATP + Pyruvate <=> ADP + Phosphoenolpyruvate (R00200, EC 2.7.1.40). Catalysed by pyruvate kinase: RGUI_3152.

[Citrate cycle (TCA cycle, Krebs cycle) (module M00009, complete in this genome)]
1) Acetyl-CoA + Oxaloacetate <=> Citrate. Citrate + CoA <=> Acetyl-CoA + H2O + Oxaloacetate (R00351, EC 2.3.3.1). Catalysed by citrate synthase: RGUI_0406.
2) Citrate => Isocitrate. Citrate <=> cis-Aconitate + H2O (R01325, EC 4.2.1.3). Catalysed by aconitate hydratase A / 2-methylisocitrate dehydratase: RGUI_0346. Then: Isocitrate <=> cis-Aconitate + H2O (R01900, EC 4.2.1.3). Catalysed by aconitate hydratase A / 2-methylisocitrate dehydratase: RGUI_0346. Alternatively: Citrate <=> Isocitrate (R01324, EC 4.2.1.3). Catalysed by aconitate hydratase A / 2-methylisocitrate dehydratase: RGUI_0346.
3) Isocitrate => 2-Oxoglutarate. Isocitrate + NADP+ <=> Oxalosuccinate + NADPH + H+ (R01899, EC 1.1.1.42). Catalysed by isocitrate dehydrogenase: RGUI_3540. Then: Oxalosuccinate <=> 2-Oxoglutarate + CO2 (R00268, EC 1.1.1.42). Catalysed by isocitrate dehydrogenase: RGUI_3540. Alternatively: Isocitrate + NADP+ <=> 2-Oxoglutarate + CO2 + NADPH + H+ (R00267, EC 1.1.1.42). Catalysed by isocitrate dehydrogenase: RGUI_3540.
4) 2-Oxoglutarate + Enzyme N6-(lipoyl)lysine => [Dihydrolipoyllysine-residue succinyltransferase] S-succinyldihydrolipoyllysine. 2-Oxoglutarate + Thiamin diphosphate <=> 3-Carboxy-1-hydroxypropyl-ThPP + CO2 (R00621, EC 1.2.4.2). Catalysed by 2-oxoglutarate dehydrogenase E1 component: RGUI_0629. Then: 3-Carboxy-1-hydroxypropyl-ThPP + Enzyme N6-(lipoyl)lysine <=> [Dihydrolipoyllysine-residue succinyltransferase] S-succinyldihydrolipoyllysine + Thiamin diphosphate (R03316, EC 1.2.4.2). Catalysed by 2-oxoglutarate dehydrogenase E1 component: RGUI_0629. Alternatively: 2-Oxoglutarate + Enzyme N6-(lipoyl)lysine <=> [Dihydrolipoyllysine-residue succinyltransferase] S-succinyldihydrolipoyllysine + CO2 (R01700, EC 1.2.4.2). Catalysed by 2-oxoglutarate dehydrogenase E1 component: RGUI_0629.
5) [Dihydrolipoyllysine-residue succinyltransferase] S-succinyldihydrolipoyllysine => Succinyl-CoA + Enzyme N6-(dihydrolipoyl)lysine. Succinyl-CoA + Enzyme N6-(dihydrolipoyl)lysine <=> CoA + [Dihydrolipoyllysine-residue succinyltransferase] S-succinyldihydrolipoyllysine (R02570, EC 2.3.1.61). Catalysed by 2-oxoglutarate dehydrogenase E2 component (dihydrolipoamide succinyltransferase): RGUI_0630, RGUI_0631.
6) Enzyme N6-(dihydrolipoyl)lysine => Enzyme N6-(lipoyl)lysine. Enzyme N6-(dihydrolipoyl)lysine + NAD+ <=> Enzyme N6-(lipoyl)lysine + NADH + H+ (R07618, EC 1.8.1.4). Catalysed by dihydrolipoyl dehydrogenase: RGUI_0633, RGUI_3366, RGUI_3898.
* Alternative to steps 4-5: 2-Oxoglutarate <=> Succinyl-CoA. 2 Reduced ferredoxin + Succinyl-CoA + CO2 + 2 H+ <=> 2 Oxidized ferredoxin + 2-Oxoglutarate + CoA (R01197, EC 1.2.7.11, 1.2.7.3). Catalysed by 2-oxoglutarate/2-oxoacid ferredoxin oxidoreductase subunit alpha: RGUI_3876; 2-oxoglutarate/2-oxoacid ferredoxin oxidoreductase subunit beta: RGUI_3875; 2-oxoglutarate ferredoxin oxidoreductase subunit gamma: RGUI_3874.
7) Succinyl-CoA <=> Succinate. ATP + Succinate + CoA <=> ADP + Orthophosphate + Succinyl-CoA (R00405, EC 6.2.1.5). Catalysed by succinyl-CoA synthetase alpha subunit: RGUI_0627; succinyl-CoA synthetase beta subunit: RGUI_0626. Alternatively: Succinyl-CoA + Acetate <=> Acetyl-CoA + Succinate (R10343, EC 2.8.3.18). Catalysed by succinyl-CoA:acetate CoA-transferase: RGUI_1050.
8) Succinate <=> Fumarate. Quinone + Succinate <=> Hydroquinone + Fumarate (R02164, EC 1.3.5.1). Catalysed by succinate dehydrogenase flavoprotein subunit: RGUI_0616; succinate dehydrogenase iron-sulfur subunit: RGUI_0615; succinate dehydrogenase cytochrome b subunit: RGUI_0618; succinate dehydrogenase membrane anchor subunit: RGUI_0617.
9) Fumarate <=> (S)-Malate. (S)-Malate <=> Fumarate + H2O (R01082, EC 4.2.1.2). Catalysed by fumarate hydratase, class II: RGUI_1043.
10) (S)-Malate <=> Oxaloacetate. (S)-Malate + NAD+ <=> Oxaloacetate + NADH + H+ (R00342, EC 1.1.1.37). Catalysed by malate dehydrogenase: RGUI_0625.

[Entner-Doudoroff pathway, glucose-6P => glyceraldehyde-3P + pyruvate (module M00008, complete in this genome)]
1) beta-D-Glucose 6-phosphate => D-Glucono-1,5-lactone 6-phosphate. beta-D-Glucose 6-phosphate + NADP+ <=> D-Glucono-1,5-lactone 6-phosphate + NADPH + H+ (R02736, EC 1.1.1.363, 1.1.1.49). Catalysed by glucose-6-phosphate 1-dehydrogenase: RGUI_2208.
2) D-Glucono-1,5-lactone 6-phosphate => 6-Phospho-D-gluconate. D-Glucono-1,5-lactone 6-phosphate + H2O <=> 6-Phospho-D-gluconate (R02035, EC 3.1.1.31). Catalysed by 6-phosphogluconolactonase: RGUI_2207.
3) 6-Phospho-D-gluconate => 2-Dehydro-3-deoxy-6-phospho-D-gluconate. 6-Phospho-D-gluconate <=> 2-Dehydro-3-deoxy-6-phospho-D-gluconate + H2O (R02036, EC 4.2.1.12). Catalysed by phosphogluconate dehydratase: RGUI_3862.
4) 2-Dehydro-3-deoxy-6-phospho-D-gluconate <=> D-Glyceraldehyde 3-phosphate + Pyruvate (R05605, EC 4.1.2.14). Catalysed by 2-dehydro-3-deoxyphosphogluconate aldolase / (4S)-4-hydroxy-2-oxoglutarate aldolase: RGUI_3861.

[Glycine cleavage system (module M00621, complete in this genome)]
1) Glycine + Lipoylprotein <=> [Protein]-S8-aminomethyldihydrolipoyllysine + CO2 (R03425, EC 1.4.4.2). Catalysed by glycine cleavage system P protein (glycine dehydrogenase): RGUI_1802.
2) [Protein]-S8-aminomethyldihydrolipoyllysine + Tetrahydrofolate <=> Dihydrolipoylprotein + 5,10-Methylenetetrahydrofolate + Ammonia (R04125, EC 2.1.2.10). Catalysed by glycine cleavage system T protein (aminomethyltransferase): RGUI_1800.
3) Dihydrolipoylprotein => Lipoylprotein. Dihydrolipoylprotein + NAD+ <=> Lipoylprotein + NADH + H+ (R03815, EC 1.8.1.4). Catalysed by dihydrolipoyl dehydrogenase: RGUI_0633, RGUI_3366, RGUI_3898.
4) From the substrate of step 2: Glycine + Tetrahydrofolate => Ammonia + 5,10-Methylenetetrahydrofolate. Glycine + Tetrahydrofolate + NAD+ <=> 5,10-Methylenetetrahydrofolate + Ammonia + CO2 + NADH + H+ (R01221, EC 1.4.1.27). Catalysed by glycine cleavage system P protein (glycine dehydrogenase): RGUI_1802; dihydrolipoyl dehydrogenase: RGUI_0633, RGUI_3366, RGUI_3898; glycine cleavage system T protein (aminomethyltransferase): RGUI_1800; glycine cleavage system H protein: RGUI_1276, RGUI_1801.

[Serine biosynthesis, glycerate-3P => serine (module M00020, complete in this genome)]
1) 3-Phospho-D-glycerate => 3-Phosphonooxypyruvate. 3-Phospho-D-glycerate + NAD+ <=> 3-Phosphonooxypyruvate + NADH + H+ (R01513, EC 1.1.1.95). Catalysed by D-3-phosphoglycerate dehydrogenase / 2-oxoglutarate reductase: RGUI_1927, RGUI_2195.
2) 3-Phosphonooxypyruvate => O-Phospho-L-serine. O-Phospho-L-serine + 2-Oxoglutarate <=> 3-Phosphonooxypyruvate + L-Glutamate (R04173, EC 2.6.1.52). Catalysed by phosphoserine aminotransferase: RGUI_2196.
3) O-Phospho-L-serine => L-Serine. O-Phospho-L-serine + H2O <=> L-Serine + Orthophosphate (R00582, EC 3.1.3.3). Catalysed by phosphoserine phosphatase: RGUI_3025.

[Cysteine biosynthesis, serine => cysteine (module M00021, complete in this genome)]
1) L-Serine => O-Acetyl-L-serine. L-Serine + Acetyl-CoA <=> O-Acetyl-L-serine + CoA (R00586, EC 2.3.1.30). Catalysed by serine O-acetyltransferase: RGUI_1059, RGUI_1100.
2) O-Acetyl-L-serine + Hydrogen sulfide => L-Cysteine. O-Acetyl-L-serine + Hydrogen sulfide <=> L-Cysteine + Acetate (R00897, EC 2.5.1.47). Catalysed by cysteine synthase: RGUI_1021, RGUI_3143.

[CAM (Crassulacean acid metabolism), light (module M00169, complete in this genome)]
1) (S)-Malate <=> Pyruvate + CO2. (S)-Malate + NADP+ <=> Pyruvate + CO2 + NADPH + H+ (R00216, EC 1.1.1.40). Catalysed by malate dehydrogenase (oxaloacetate-decarboxylating)(NADP+): RGUI_2474.
2) Pyruvate => Phosphoenolpyruvate. ATP + Pyruvate + Orthophosphate <=> AMP + Phosphoenolpyruvate + Diphosphate (R00206, EC 2.7.9.1). Catalysed by pyruvate, orthophosphate dikinase: RGUI_1178.

[3-Hydroxypropionate bi-cycle (module M00376, partly present)]
1) Acetyl-CoA => Malonyl-CoA. ATP + Acetyl-CoA + HCO3- <=> ADP + Orthophosphate + Malonyl-CoA (R00742, EC 6.4.1.2). Catalysed by acetyl-CoA carboxylase, biotin carboxylase subunit: RGUI_2572, RGUI_3649; acetyl-CoA carboxylase carboxyl transferase subunit alpha: RGUI_3141; acetyl-CoA carboxylase carboxyl transferase subunit beta: RGUI_2162; acetyl-CoA carboxylase biotin carboxyl carrier protein: RGUI_2571, RGUI_2573, RGUI_3650.
2) Malonyl-CoA => 3-Oxopropanoate. Reaction R00740. No gene is listed for this step.
3) 3-Oxopropanoate => 3-Hydroxypropanoate. Reaction R09289. No gene is listed for this step.
4) 3-Hydroxypropanoate => 3-Hydroxypropionyl-CoA. Reaction R09286. No gene is listed for this step.
5) 3-Hydroxypropionyl-CoA => Propenoyl-CoA. 3-Hydroxypropionyl-CoA <=> Propenoyl-CoA + H2O (R03045, EC 4.2.1.17). Catalysed by 3-hydroxyacyl-CoA dehydrogenase / enoyl-CoA hydratase / 3-hydroxybutyryl-CoA epimerase: RGUI_0920.
6) Propenoyl-CoA => Propanoyl-CoA. Reaction R00919. No gene is listed for this step.
7) Propanoyl-CoA => (S)-Methylmalonyl-CoA. Reaction R01859 (RGUI_1748, RGUI_1754), as in step 12 of module M00373.
8) (S)-Methylmalonyl-CoA => (R)-Methylmalonyl-CoA. Reaction R02765 (RGUI_4005), as in step 13 of module M00373.
9) (R)-Methylmalonyl-CoA => Succinyl-CoA. Reaction R00833 (RGUI_1744), as in step 14 of module M00373.
10) Succinyl-CoA <=> Succinate. Reaction R00406. No gene is listed for this step.
11) Succinate <=> Fumarate. Reaction R02164 (RGUI_0616, RGUI_0615, RGUI_0618, RGUI_0617), as in step 8 of module M00009.
12) Fumarate <=> (S)-Malate. Reaction R01082 (RGUI_1043), as in step 9 of module M00009.
13) (S)-Malate <=> L-Malyl-CoA. Reaction R00406. No gene is listed for this step.
14) L-Malyl-CoA <=> Acetyl-CoA + Glyoxylate. Reaction R00473 (RGUI_3145), as in step 10 of module M00373.
15) From the product of step 6: Propanoyl-CoA <=> L-erythro-3-Methylmalyl-CoA. Reaction R00934 (RGUI_3145), as in step 9 of module M00373.
16) L-erythro-3-Methylmalyl-CoA <=> 2-Methylfumaryl-CoA. Reaction R05076 (RGUI_0619), as in step 8 of module M00373.
17) 2-Methylfumaryl-CoA => 3-Methylfumaryl-CoA. Reaction R09283. No gene is listed for this step.
18) 3-Methylfumaryl-CoA => (3S)-Citramalyl-CoA. 3-Methylfumaryl-CoA + H2O <=> (3S)-Citramalyl-CoA (R09282, EC 4.2.1.153). Catalysed by 3-methylfumaryl-CoA hydratase: RGUI_2865.
19) (3S)-Citramalyl-CoA <=> Acetyl-CoA + Pyruvate (R00237, EC 4.1.3.25). Catalysed by malyl-CoA/(S)-citramalyl-CoA lyase: RGUI_3145.

[Reductive citrate cycle (Arnon-Buchanan cycle) (module M00173, partly present)]
1) Acetyl-CoA <=> Pyruvate. 2 Reduced ferredoxin + Acetyl-CoA + CO2 + 2 H+ <=> 2 Oxidized ferredoxin + Pyruvate + CoA (R01196, EC 1.2.7.11). Catalysed by 2-oxoglutarate/2-oxoacid ferredoxin oxidoreductase subunit alpha: RGUI_3876; 2-oxoglutarate/2-oxoacid ferredoxin oxidoreductase subunit beta: RGUI_3875.
2) Pyruvate => Phosphoenolpyruvate. ATP + Pyruvate + H2O <=> AMP + Phosphoenolpyruvate + Orthophosphate (R00199, EC 2.7.9.2). Catalysed by pyruvate, water dikinase: RGUI_3631. Alternatively: Reaction R00206 (RGUI_1178), as in step 2 of module M00169.
3) Phosphoenolpyruvate => Oxaloacetate. Reaction R00345. No gene is listed for this step.
* Alternative to steps 2-3: Pyruvate => Oxaloacetate. ATP + Pyruvate + HCO3- <=> ADP + Orthophosphate + Oxaloacetate (R00344, EC 6.4.1.1). Catalysed by pyruvate carboxylase: RGUI_3758.
4) Oxaloacetate <=> (S)-Malate. Reaction R00342 (RGUI_0625), as in step 10 of module M00009.
5) (S)-Malate <=> Fumarate. Reaction R01082 (RGUI_1043), as in step 9 of module M00009.
6) Fumarate <=> Succinate. Reaction R02164 (RGUI_0616, RGUI_0615, RGUI_0618, RGUI_0617), as in step 8 of module M00009.
7) Succinate <=> Succinyl-CoA. Reaction R00405 (RGUI_0627, RGUI_0626), as in step 7 of module M00009.
8) Succinyl-CoA <=> 2-Oxoglutarate. Reaction R01197 (RGUI_3876, RGUI_3875, RGUI_3874), as in the alternative to steps 4-5 of module M00009.
9) 2-Oxoglutarate <=> Isocitrate. Reaction R00267 (RGUI_3540), as in step 3 of module M00009.
10) Isocitrate => cis-Aconitate. Reaction R01900 (RGUI_0346), as in step 2 of module M00009.
11) cis-Aconitate => Citrate. Reaction R01325 (RGUI_0346), as in step 2 of module M00009.
12) Citrate => (3S)-Citryl-CoA. Reaction R01322. No gene is listed for this step.
13) (3S)-Citryl-CoA => Oxaloacetate + Acetyl-CoA. Reaction R00354. No gene is listed for this step.

[Formaldehyde assimilation, serine pathway (module M00346, partly present)]
1) Glycine => L-Serine. 5,10-Methylenetetrahydrofolate + Glycine + H2O <=> Tetrahydrofolate + L-Serine (R00945, EC 2.1.2.1). Catalysed by glycine hydroxymethyltransferase: RGUI_0462, RGUI_3737.
2) L-Serine => Hydroxypyruvate. L-Serine + Glyoxylate <=> Hydroxypyruvate + Glycine (R00588, EC 2.6.1.45). Catalysed by alanine-glyoxylate transaminase / serine-glyoxylate transaminase / serine-pyruvate transaminase: RGUI_1762, RGUI_2048.
3) Hydroxypyruvate => D-Glycerate. Reaction R01388. No gene is listed for this step.
4) D-Glycerate => 2-Phospho-D-glycerate. D-Glycerate + ATP <=> 2-Phospho-D-glycerate + ADP (R08572, EC 2.7.1.165). Catalysed by glycerate 2-kinase: RGUI_2019.
5) 2-Phospho-D-glycerate <=> Phosphoenolpyruvate. Reaction R00658 (RGUI_1530), as in step 9 of module M00001.
6) Phosphoenolpyruvate => Oxaloacetate. Reaction R00345. No gene is listed for this step.
7) Oxaloacetate <=> (S)-Malate. Reaction R00342 (RGUI_0625), as in step 10 of module M00009.
8) (S)-Malate => L-Malyl-CoA. Reaction R01256. No gene is listed for this step.
9) L-Malyl-CoA <=> Glyoxylate. Reaction R00473 (RGUI_3145), as in step 10 of module M00373.
10) Glyoxylate => Glycine. Reaction R00588 (RGUI_1762, RGUI_2048), as in step 2 of module M00346.

[Photorespiration (module M00532, partly present)]
1) D-Ribulose 1,5-bisphosphate => 2-Phosphoglycolate + 3-Phospho-D-glycerate. D-Ribulose 1,5-bisphosphate + Oxygen <=> 3-Phospho-D-glycerate + 2-Phosphoglycolate (R03140, EC 4.1.1.39). Catalysed by ribulose-bisphosphate carboxylase large chain: RGUI_2041, RGUI_3494; ribulose-bisphosphate carboxylase small chain: RGUI_2042.
2) 2-Phosphoglycolate => Glycolate. Reaction R01334. No gene is listed for this step.
3) Glycolate + Oxygen => Glyoxylate + Hydrogen peroxide. Reaction R00475. No gene is listed for this step.
4) Hydrogen peroxide => Oxygen. Reaction R00009. No gene is listed for this step.
5) From the product of step 3: Glyoxylate + L-Glutamate => 2-Oxoglutarate + Glycine. Glycine + 2-Oxoglutarate <=> Glyoxylate + L-Glutamate (R00372, EC 2.6.1.44). Catalysed by alanine-glyoxylate transaminase / serine-glyoxylate transaminase / serine-pyruvate transaminase: RGUI_1762, RGUI_2048.
* Alternative to step 5: Glyoxylate => Glycine. L-Alanine + Glyoxylate <=> Pyruvate + Glycine (R00369, EC 2.6.1.44). Catalysed by alanine-glyoxylate transaminase / serine-glyoxylate transaminase / serine-pyruvate transaminase: RGUI_1762, RGUI_2048.
6) Glycine => L-Serine. Reaction R00945 (RGUI_0462, RGUI_3737), as in step 1 of module M00346.
7) L-Serine + Glyoxylate => Hydroxypyruvate + Glycine. Reaction R00588 (RGUI_1762, RGUI_2048), as in step 2 of module M00346.
8) Hydroxypyruvate => D-Glycerate. Reaction R01388 or R01392. No gene is listed for this step.
9) D-Glycerate => 3-Phospho-D-glycerate. Reaction R01514. No gene is listed for this step.
10) From the product of step 7: Glycine => Ammonia. Reaction R01221 (RGUI_1802, RGUI_0633, RGUI_3366, RGUI_3898, RGUI_1800, RGUI_1276, RGUI_1801), as in step 4 of module M00621.

[Further reactions]
* Crotonoyl-CoA <=> (S)-3-Hydroxybutanoyl-CoA. (S)-3-Hydroxybutanoyl-CoA <=> Crotonoyl-CoA + H2O (R03026, EC 4.2.1.150, 4.2.1.17). Catalysed by short-chain-enoyl-CoA hydratase: RGUI_2241; 3-hydroxyacyl-CoA dehydrogenase / enoyl-CoA hydratase / 3-hydroxybutyryl-CoA epimerase: RGUI_0920.
* (S)-3-Hydroxybutanoyl-CoA <=> Acetoacetyl-CoA. (S)-3-Hydroxybutanoyl-CoA + NAD+ <=> Acetoacetyl-CoA + NADH + H+ (R01975, EC 1.1.1.35). Catalysed by 3-hydroxyacyl-CoA dehydrogenase / enoyl-CoA hydratase / 3-hydroxybutyryl-CoA epimerase: RGUI_0920; 3-hydroxyacyl-CoA dehydrogenase: RGUI_0224.
* beta-D-Glucose 6-phosphate => D-Glucono-1,5-lactone 6-phosphate. beta-D-Glucose 6-phosphate + NAD+ <=> D-Glucono-1,5-lactone 6-phosphate + NADH + H+ (R10907, EC 1.1.1.363). Catalysed by glucose-6-phosphate 1-dehydrogenase: RGUI_2208.
* Acetate <=> Acetyl phosphate. ATP + Acetate <=> ADP + Acetyl phosphate (R00315, EC 2.7.2.1). Catalysed by acetate kinase: RGUI_3627.
* Acetate => Acetyl-CoA. ATP + Acetate + CoA <=> AMP + Diphosphate + Acetyl-CoA (R00235, EC 6.2.1.1). Catalysed by acetyl-CoA synthetase: RGUI_0234, RGUI_0589, RGUI_3976.
* CO2 => Formate. Formate + NADP+ <=> CO2 + NADPH + H+ (R00134, EC 1.17.1.10). Catalysed by formate dehydrogenase (NADP+) beta subunit: RGUI_3847.
* Formate + Tetrahydrofolate => 10-Formyltetrahydrofolate. Tetrahydrofolate + Formate + ATP <=> ADP + Orthophosphate + 10-Formyltetrahydrofolate (R00943, EC 6.3.4.3). Catalysed by formate--tetrahydrofolate ligase: RGUI_1651.
* 10-Formyltetrahydrofolate => 5,10-Methenyltetrahydrofolate. 5,10-Methenyltetrahydrofolate + H2O <=> 10-Formyltetrahydrofolate + H+ (R01655, EC 3.5.4.9). Catalysed by methylenetetrahydrofolate dehydrogenase (NADP+) / methenyltetrahydrofolate cyclohydrolase: RGUI_1649.
* 5,10-Methenyltetrahydrofolate => 5,10-Methylenetetrahydrofolate. 5,10-Methylenetetrahydrofolate + NADP+ <=> 5,10-Methenyltetrahydrofolate + NADPH (R01220, EC 1.5.1.5). Catalysed by methylenetetrahydrofolate dehydrogenase (NADP+) / methenyltetrahydrofolate cyclohydrolase: RGUI_1649.
* 5,10-Methylenetetrahydrofolate => 5-Methyltetrahydrofolate. 5-Methyltetrahydrofolate + NAD+ <=> 5,10-Methylenetetrahydrofolate + NADH + H+ (R07168, EC 1.5.1.54). Catalysed by methylenetetrahydrofolate reductase (NADH): RGUI_1164, RGUI_3655.
* 3-Oxopropanoate => Acetyl-CoA. 3-Oxopropanoate + CoA + NAD+ <=> Acetyl-CoA + CO2 + NADH + H+ (R00705, EC 1.2.1.18, 1.2.1.27). Catalysed by malonate-semialdehyde dehydrogenase (acetylating) / methylmalonate-semialdehyde dehydrogenase: RGUI_3912.
* 3-Oxopropanoate => Acetyl-CoA. 3-Oxopropanoate + CoA + NADP+ <=> Acetyl-CoA + CO2 + NADPH + H+ (R00706, EC 1.2.1.18). Catalysed by malonate-semialdehyde dehydrogenase (acetylating) / methylmalonate-semialdehyde dehydrogenase: RGUI_3912.
* Trimethylamine => 2-(Methylthio)ethanesulfonate. Trimethylamine + Coenzyme M <=> 2-(Methylthio)ethanesulfonate + Dimethylamine (R09124, EC 2.1.1.250). Catalysed by trimethylamine---corrinoid protein Co-methyltransferase: RGUI_0134.
* 2-Dehydro-3-deoxy-D-gluconate => 2-Dehydro-3-deoxy-6-phospho-D-gluconate. ATP + 2-Dehydro-3-deoxy-D-gluconate <=> ADP + 2-Dehydro-3-deoxy-6-phospho-D-gluconate (R01541, EC 2.7.1.45). Catalysed by 2-dehydro-3-deoxygluconokinase: RGUI_3923.
* Oxaloacetate => Phosphoenolpyruvate. ATP + Oxaloacetate <=> ADP + Phosphoenolpyruvate + CO2 (R00341, EC 4.1.1.49). Catalysed by phosphoenolpyruvate carboxykinase (ATP): RGUI_2890.
* D-Ribose 5-phosphate <=> 5-Phospho-alpha-D-ribose 1-diphosphate. ATP + D-Ribose 5-phosphate <=> AMP + 5-Phospho-alpha-D-ribose 1-diphosphate (R01049, EC 2.7.6.1). Catalysed by ribose-phosphate pyrophosphokinase: RGUI_1407.
* (Z)-But-2-ene-1,2,3-tricarboxylate <=> (2S,3R)-3-Hydroxybutane-1,2,3-tricarboxylate. (2S,3R)-3-Hydroxybutane-1,2,3-tricarboxylate <=> (Z)-But-2-ene-1,2,3-tricarboxylate + H2O (R04425, EC 4.2.1.99). Catalysed by aconitate hydratase A / 2-methylisocitrate dehydratase: RGUI_0346.
* Pyruvate => Acetyl-CoA. Pyruvate + CoA + NAD+ <=> Acetyl-CoA + CO2 + NADH + H+ (R00209, EC 1.2.1.104). Catalysed by pyruvate dehydrogenase E1 component subunit alpha: RGUI_1540; pyruvate dehydrogenase E1 component subunit beta: RGUI_1542; dihydrolipoyl dehydrogenase: RGUI_0633, RGUI_3366, RGUI_3898; pyruvate dehydrogenase E2 component (dihydrolipoyllysine-residue acetyltransferase): RGUI_1543.
* (S)-3-Hydroxybutanoyl-CoA <=> Acetoacetyl-CoA. (S)-3-Hydroxybutanoyl-CoA + NADP+ <=> Acetoacetyl-CoA + NADPH + H+ (R01976, EC 1.1.1.157). Catalysed by 3-hydroxybutyryl-CoA dehydrogenase: RGUI_2899.
* 2-Oxoglutarate => Succinyl-CoA. 2-Oxoglutarate + CoA + NAD+ <=> Succinyl-CoA + CO2 + NADH + H+ (R08549, EC 1.2.1.105). Catalysed by 2-oxoglutarate dehydrogenase E1 component: RGUI_0629; dihydrolipoyl dehydrogenase: RGUI_0633, RGUI_3366, RGUI_3898; 2-oxoglutarate dehydrogenase E2 component (dihydrolipoamide succinyltransferase): RGUI_0630, RGUI_0631.
* alpha-D-Glucose 6-phosphate <=> beta-D-Fructose 6-phosphate (R02740, EC 5.3.1.9). Catalysed by glucose-6-phosphate isomerase: RGUI_2206.
* L-Serine => Ammonia + Pyruvate. L-Serine <=> Pyruvate + Ammonia (R00220, EC 4.3.1.17, 4.3.1.19). Catalysed by L-serine dehydratase: RGUI_0461; threonine dehydratase: RGUI_0717, RGUI_0932, RGUI_2492.
* Formate => CO2. Formate + NAD+ <=> H+ + CO2 + NADH (R00519, EC 1.17.1.9). Catalysed by formate dehydrogenase major subunit: RGUI_3506, RGUI_3709; formate dehydrogenase iron-sulfur subunit: RGUI_3507, RGUI_3708; formate dehydrogenase subunit delta: RGUI_3504; formate dehydrogenase subunit gamma: RGUI_3508, RGUI_3707.
* Formaldehyde => Formate. S-Formylglutathione + H2O <=> Formate + Glutathione (R00527, EC 3.1.2.12). Catalysed by S-formylglutathione hydrolase: RGUI_0957, RGUI_2154.
* Formaldehyde => Formate. S-(Hydroxymethyl)glutathione + NAD+ <=> S-Formylglutathione + NADH + H+ (R06983, EC 1.1.1.284). Catalysed by S-(hydroxymethyl)glutathione dehydrogenase / alcohol dehydrogenase: RGUI_0958.

[Modules complete in this genome]
* Serine biosynthesis, glycerate-3P => serine (M00020)
* Cysteine biosynthesis, serine => cysteine (M00021)
* Citrate cycle, first carbon oxidation, oxaloacetate => 2-oxoglutarate (M00010)
* Citrate cycle, second carbon oxidation, 2-oxoglutarate => oxaloacetate (M00011)
* Glycolysis, core module involving three-carbon compounds (M00002)
* PRPP biosynthesis, ribose-5P => PRPP (M00005)
* Glycolysis (Embden-Meyerhof pathway), glucose => pyruvate (M00001)
* Pentose phosphate pathway, non-oxidative phase, fructose-6P => ribose-5P (M00007)
* Entner-Doudoroff pathway, glucose-6P => glyceraldehyde-3P + pyruvate (M00008)
* Citrate cycle (TCA cycle, Krebs cycle) (M00009)
* Ethylmalonyl pathway (M00373)
* Propanoyl-CoA metabolism, propanoyl-CoA => succinyl-CoA (M00741)
* Glycine cleavage system (M00621)
* Pyruvate oxidation, pyruvate => acetyl-CoA (M00307)
* Reductive pentose phosphate cycle (Calvin cycle) (M00165)
* CAM (Crassulacean acid metabolism), light (M00169)
